AGORA2 Escherichia coli P0301867 7: Fatty acid synthesis
Organism: Escherichia coli P0301867 7
127 reactions and 11 genes.

1. 2-methylpropionyl-ACPmalonyl-[acyl-carrier-protein] C-acyltransferase (decarboxylating) (3OAS2M3), EC 2.3.1.41
   2-methylpropionyl-ACP,isobutyryl-ACP + proton + Malonyl-[acyl-carrier protein] -> 4-methyl-3-oxo-pentanoyl-ACP + acyl carrier protein + Carbon dioxide  (cytosol)
   Genes: ECP03018677_RS06345 and ECP03018677_RS06365

2. 4-methyl-3-oxo-pentanoyl-ACPNADP+ oxidoreductase (3OAR4M5), EC 1.1.1.100
   4-methyl-3-oxo-pentanoyl-ACP + proton + Nicotinamide adenine dinucleotide phosphate - reduced <-> 4-methyl-3-hydroxy-pentanoyl-ACP + Nicotinamide adenine dinucleotide phosphate  (cytosol)
   Genes: ECP03018677_RS23715 or ECP03018677_RS00265 or ECP03018677_RS06355

3. 3-methylbutanoyl-ACPmalonyl-[acyl-carrier-protein] C-acyltransferase (decarboxylating) (3OAS3M4), EC 2.3.1.41
   3-methylbutanoyl-ACP,isovaleryl-ACP + proton + Malonyl-[acyl-carrier protein] -> 5-methyl-3-oxo-hexanoyl-ACP + acyl carrier protein + Carbon dioxide  (cytosol)
   Genes: ECP03018677_RS06365 and ECP03018677_RS06345

4. 5-methyl-3-oxo-hexanoyl-ACPNADP+ oxidoreductase (3OAR5M6), EC 1.1.1.100
   5-methyl-3-oxo-hexanoyl-ACP + proton + Nicotinamide adenine dinucleotide phosphate - reduced <-> 5-methyl-3-hydroxy-hexanoyl-ACP + Nicotinamide adenine dinucleotide phosphate  (cytosol)
   Genes: ECP03018677_RS23715 or ECP03018677_RS06355 or ECP03018677_RS00265

5. 5-methyl-3-hydroxy-hexanoyl-ACP hydro-lyase (3HAD5M6), EC 4.2.1.59
   5-methyl-3-hydroxy-hexanoyl-ACP -> 5-methyl-trans-hex-2-enoyl-ACP + Water  (cytosol)

6. 5-methyl-trans-hex-2-enoyl-ACPNAD+ oxidoreductase (A-specific) (EAR5M6x), EC 1.3.1.9
   5-methyl-trans-hex-2-enoyl-ACP + proton + Nicotinamide adenine dinucleotide - reduced -> 5-methyl-hexanoyl-ACP + Nicotinamide adenine dinucleotide  (cytosol)
   Genes: ECP03018677_RS07575

7. 5-methyl-hexanoyl-ACPmalonyl-[acyl-carrier-protein] C-acyltransferase (decarboxylating) (3OAS5M6), EC 2.3.1.41
   5-methyl-hexanoyl-ACP + proton + Malonyl-[acyl-carrier protein] -> 7-methyl-3-oxo-octanoyl-ACP + acyl carrier protein + Carbon dioxide  (cytosol)
   Genes: ECP03018677_RS06365 and ECP03018677_RS06345

8. 7-methyl-3-oxo-octanoyl-ACPNADP+ oxidoreductase (3OAR7M8), EC 1.1.1.100
   7-methyl-3-oxo-octanoyl-ACP + proton + Nicotinamide adenine dinucleotide phosphate - reduced <-> 7-methyl-3-hydroxy-octanoyl-ACP + Nicotinamide adenine dinucleotide phosphate  (cytosol)
   Genes: ECP03018677_RS23715 or ECP03018677_RS06355 or ECP03018677_RS00265

9. 7-methyl-3-hydroxy-octanoyl-ACP hydro-lyase (3HAD7M8), EC 4.2.1.59
   7-methyl-3-hydroxy-octanoyl-ACP -> 7-methyl-trans-oct-2-enoyl-ACP + Water  (cytosol)

10. 7-methyl-trans-oct-2-enoyl-ACPNAD+ oxidoreductase (A-specific) (EAR7M8x), EC 1.3.1.9
   7-methyl-trans-oct-2-enoyl-ACP + proton + Nicotinamide adenine dinucleotide - reduced -> 7-methyl-octanoyl-ACP + Nicotinamide adenine dinucleotide  (cytosol)
   Genes: ECP03018677_RS07575

11. 7-methyl-octanoyl-ACPmalonyl-[acyl-carrier-protein] C-acyltransferase (decarboxylating) (3OAS7M8), EC 2.3.1.41
   7-methyl-octanoyl-ACP + proton + Malonyl-[acyl-carrier protein] -> 9-methyl-3-oxo-decanoyl-ACP + acyl carrier protein + Carbon dioxide  (cytosol)
   Genes: ECP03018677_RS06365 and ECP03018677_RS06345

12. 9-methyl-3-oxo-decanoyl-ACPNADP+ oxidoreductase (3OAR9M10), EC 1.1.1.100
   9-methyl-3-oxo-decanoyl-ACP + proton + Nicotinamide adenine dinucleotide phosphate - reduced <-> 9-methyl-3-hydroxy-decanoyl-ACP + Nicotinamide adenine dinucleotide phosphate  (cytosol)
   Genes: ECP03018677_RS06355 or ECP03018677_RS00265 or ECP03018677_RS23715

13. 9-methyl-3-hydroxy-decanoyl-ACP hydro-lyase (3HAD9M10), EC 4.2.1.59
   9-methyl-3-hydroxy-decanoyl-ACP -> 9-methyl-trans-dec-2-enoyl-ACP + Water  (cytosol)

14. 9-methyl-trans-dec-2-enoyl-ACPNAD+ oxidoreductase (A-specific) (EAR9M10x), EC 1.3.1.9
   9-methyl-trans-dec-2-enoyl-ACP + proton + Nicotinamide adenine dinucleotide - reduced -> 9-methyl-decanoyl-ACP + Nicotinamide adenine dinucleotide  (cytosol)
   Genes: ECP03018677_RS07575

15. 9-methyl-decanoyl-ACPmalonyl-[acyl-carrier-protein] C-acyltransferase (decarboxylating) (3OAS9M10), EC 2.3.1.41
   9-methyl-decanoyl-ACP + proton + Malonyl-[acyl-carrier protein] -> 11-methyl-3-oxo-dodecanoyl-ACP + acyl carrier protein + Carbon dioxide  (cytosol)
   Genes: ECP03018677_RS06365 and ECP03018677_RS06345

16. 11-methyl-3-oxo-dodecanoyl-ACPNADP+ oxidoreductase (3OAR11M12), EC 1.1.1.100
   11-methyl-3-oxo-dodecanoyl-ACP + proton + Nicotinamide adenine dinucleotide phosphate - reduced <-> 11-methyl-3-hydroxy-dodecanoyl-ACP + Nicotinamide adenine dinucleotide phosphate  (cytosol)
   Genes: ECP03018677_RS23715 or ECP03018677_RS00265 or ECP03018677_RS06355

17. 11-methyl-3-hydroxy-dodecanoyl-ACP hydro-lyase (3HAD11M12), EC 4.2.1.59
   11-methyl-3-hydroxy-dodecanoyl-ACP -> 11-methyl-trans-dodec-2-enoyl-ACP + Water  (cytosol)

18. 11-methyl-trans-dodec-2-enoyl-ACPNAD+ oxidoreductase (A-specific) (EAR11M12x), EC 1.3.1.9
   11-methyl-trans-dodec-2-enoyl-ACP + proton + Nicotinamide adenine dinucleotide - reduced -> 11-methyl-dodecanoyl-ACP + Nicotinamide adenine dinucleotide  (cytosol)
   Genes: ECP03018677_RS07575

19. 11-methyl-dodecanoyl-ACPmalonyl-[acyl-carrier-protein] C-acyltransferase (decarboxylating) (3OAS11M12), EC 2.3.1.41
   11-methyl-dodecanoyl-ACP + proton + Malonyl-[acyl-carrier protein] -> 13-methyl-3-oxo-tetra-decanoyl-ACP + acyl carrier protein + Carbon dioxide  (cytosol)
   Genes: ECP03018677_RS06365 and ECP03018677_RS06345

20. 13-methyl-3-oxo-tetra-decanoyl-ACPNADP+ oxidoreductase (3OAR13M14), EC 1.1.1.100
   13-methyl-3-oxo-tetra-decanoyl-ACP + proton + Nicotinamide adenine dinucleotide phosphate - reduced <-> 13-methyl-3-hydroxy-tetra-decanoyl-ACP + Nicotinamide adenine dinucleotide phosphate  (cytosol)
   Genes: ECP03018677_RS06355 or ECP03018677_RS00265 or ECP03018677_RS23715

21. 13-methyl-3-hydroxy-tetra-decanoyl-ACP hydro-lyase (3HAD13M14), EC 4.2.1.59
   13-methyl-3-hydroxy-tetra-decanoyl-ACP -> 13-methyl-trans-tetra-dec-2-enoyl-ACP + Water  (cytosol)

22. 13-methyl-trans-tetra-dec-2-enoyl-ACPNAD+ oxidoreductase (A-specific) (EAR13M14x), EC 1.3.1.9
   13-methyl-trans-tetra-dec-2-enoyl-ACP + proton + Nicotinamide adenine dinucleotide - reduced -> 13-methyl-tetra-decanoyl-ACP + Nicotinamide adenine dinucleotide  (cytosol)
   Genes: ECP03018677_RS07575

23. 13-methyl-tetra-decanoyl-ACPmalonyl-[acyl-carrier-protein] C-acyltransferase (decarboxylating) (3OAS13M14), EC 2.3.1.41
   13-methyl-tetra-decanoyl-ACP + proton + Malonyl-[acyl-carrier protein] -> 15-methyl-3-oxo-hexa-decanoyl-ACP + acyl carrier protein + Carbon dioxide  (cytosol)
   Genes: ECP03018677_RS06345 and ECP03018677_RS06365

24. 15-methyl-3-oxo-hexa-decanoyl-ACPNADP+ oxidoreductase (3OAR15M16), EC 1.1.1.100
   15-methyl-3-oxo-hexa-decanoyl-ACP + proton + Nicotinamide adenine dinucleotide phosphate - reduced <-> 15-methyl-3-hydroxy-hexa-decanoyl-ACP + Nicotinamide adenine dinucleotide phosphate  (cytosol)
   Genes: ECP03018677_RS00265 or ECP03018677_RS06355 or ECP03018677_RS23715

25. 15-methyl-3-hydroxy-hexa-decanoyl-ACP hydro-lyase (3HAD15M16), EC 4.2.1.59
   15-methyl-3-hydroxy-hexa-decanoyl-ACP -> 15-methyl-trans-hexa-dec-2-enoyl-ACP + Water  (cytosol)

26. 15-methyl-trans-hexa-dec-2-enoyl-ACPNAD+ oxidoreductase (A-specific) (EAR15M16x), EC 1.3.1.9
   15-methyl-trans-hexa-dec-2-enoyl-ACP + proton + Nicotinamide adenine dinucleotide - reduced -> 15-methyl-hexa-decanoyl-ACP + Nicotinamide adenine dinucleotide  (cytosol)
   Genes: ECP03018677_RS07575

27. 4-methyl-3-oxo-hexanoyl-ACPmalonyl-[acyl-carrier-protein] C-acyltransferase (decarboxylating) (3OAS4M3O6), EC 2.3.1.41
   2-methylbutanoyl-ACP,2-methylbutyryl-ACP + proton + Malonyl-[acyl-carrier protein] -> 4-methyl-3-oxo-hexanoyl-ACP + acyl carrier protein + Carbon dioxide  (cytosol)
   Genes: ECP03018677_RS06345 and ECP03018677_RS06365

28. 4-methyl-3-oxo-hexanoyl-ACPNADP+ oxidoreductase (3OAR4M6), EC 1.1.1.100
   4-methyl-3-oxo-hexanoyl-ACP + proton + Nicotinamide adenine dinucleotide phosphate - reduced <-> 4-methyl-3-hydroxy-hexanoyl-ACP + Nicotinamide adenine dinucleotide phosphate  (cytosol)
   Genes: ECP03018677_RS23715 or ECP03018677_RS06355 or ECP03018677_RS00265

29. 4-methyl-3-hydroxy-hexanoyl-ACP hydro-lyase (3HAD4M6), EC 4.2.1.59
   4-methyl-3-hydroxy-hexanoyl-ACP -> 4-methyl-trans-hex-2-enoyl-ACP + Water  (cytosol)

30. 4-methyl-trans-hex-2-enoyl-ACPNAD+ oxidoreductase (A-specific) (EAR4M6x), EC 1.3.1.9
   4-methyl-trans-hex-2-enoyl-ACP + proton + Nicotinamide adenine dinucleotide - reduced -> 4-methyl-hexanoyl-ACP + Nicotinamide adenine dinucleotide  (cytosol)
   Genes: ECP03018677_RS07575

31. 4-methyl-hexanoyl-ACPmalonyl-[acyl-carrier-protein] C-acyltransferase (decarboxylating) (3OAS4M6), EC 2.3.1.41
   4-methyl-hexanoyl-ACP + proton + Malonyl-[acyl-carrier protein] -> 6-methyl-3-oxo-octanoyl-ACP + acyl carrier protein + Carbon dioxide  (cytosol)
   Genes: ECP03018677_RS06365 and ECP03018677_RS06345

32. 6-methyl-3-oxo-octanoyl-ACPNADP+ oxidoreductase (3OAR6M8), EC 1.1.1.100
   6-methyl-3-oxo-octanoyl-ACP + proton + Nicotinamide adenine dinucleotide phosphate - reduced <-> 6-methyl-3-hydroxy-octanoyl-ACP + Nicotinamide adenine dinucleotide phosphate  (cytosol)
   Genes: ECP03018677_RS00265 or ECP03018677_RS06355 or ECP03018677_RS23715

33. 6-methyl-3-hydroxy-octanoyl-ACP hydro-lyase (3HAD6M8), EC 4.2.1.59
   6-methyl-3-hydroxy-octanoyl-ACP -> 6-methyl-trans-oct-2-enoyl-ACP + Water  (cytosol)

34. 6-methyl-trans-oct-2-enoyl-ACPNAD+ oxidoreductase (A-specific) (EAR6M8x), EC 1.3.1.9
   6-methyl-trans-oct-2-enoyl-ACP + proton + Nicotinamide adenine dinucleotide - reduced -> 6-methyl-octanoyl-ACP + Nicotinamide adenine dinucleotide  (cytosol)
   Genes: ECP03018677_RS07575

35. 6-methyl-octanoyl-ACPmalonyl-[acyl-carrier-protein] C-acyltransferase (decarboxylating) (3OAS6M8), EC 2.3.1.41
   6-methyl-octanoyl-ACP + proton + Malonyl-[acyl-carrier protein] -> 8-methyl-3-oxo-decanoyl-ACP + acyl carrier protein + Carbon dioxide  (cytosol)
   Genes: ECP03018677_RS06365 and ECP03018677_RS06345

36. 8-methyl-3-oxo-decanoyl-ACPNADP+ oxidoreductase (3OAR8M10), EC 1.1.1.100
   8-methyl-3-oxo-decanoyl-ACP + proton + Nicotinamide adenine dinucleotide phosphate - reduced <-> 8-methyl-3-hydroxy-decanoyl-ACP + Nicotinamide adenine dinucleotide phosphate  (cytosol)
   Genes: ECP03018677_RS06355 or ECP03018677_RS00265 or ECP03018677_RS23715

37. 8-methyl-3-hydroxy-decanoyl-ACP hydro-lyase (3HAD8M10), EC 4.2.1.59
   8-methyl-3-hydroxy-decanoyl-ACP -> 8-methyl-trans-dec-2-enoyl-ACP + Water  (cytosol)

38. 8-methyl-trans-dec-2-enoyl-ACPNAD+ oxidoreductase (A-specific) (EAR8M10x), EC 1.3.1.9
   8-methyl-trans-dec-2-enoyl-ACP + proton + Nicotinamide adenine dinucleotide - reduced -> 8-methyl-decanoyl-ACP + Nicotinamide adenine dinucleotide  (cytosol)
   Genes: ECP03018677_RS07575

39. 8-methyl-decanoyl-ACPmalonyl-[acyl-carrier-protein] C-acyltransferase (decarboxylating) (3OAS8M10), EC 2.3.1.41
   8-methyl-decanoyl-ACP + proton + Malonyl-[acyl-carrier protein] -> 10-methyl-3-oxo-dodecanoyl-ACP + acyl carrier protein + Carbon dioxide  (cytosol)
   Genes: ECP03018677_RS06345 and ECP03018677_RS06365

40. 10-methyl-3-oxo-dodecanoyl-ACPNADP+ oxidoreductase (3OAR10M12), EC 1.1.1.100
   10-methyl-3-oxo-dodecanoyl-ACP + proton + Nicotinamide adenine dinucleotide phosphate - reduced <-> 10-methyl-3-hydroxy-dodecanoyl-ACP + Nicotinamide adenine dinucleotide phosphate  (cytosol)
   Genes: ECP03018677_RS23715 or ECP03018677_RS06355 or ECP03018677_RS00265

41. 10-methyl-3-hydroxy-dodecanoyl-ACP hydro-lyase (3HAD10M12), EC 4.2.1.59
   10-methyl-3-hydroxy-dodecanoyl-ACP -> 10-methyl-trans-dodec-2-enoyl-ACP + Water  (cytosol)

42. 10-methyl-trans-dodec-2-enoyl-ACPNAD+ oxidoreductase (A-specific) (EAR10M12x), EC 1.3.1.9
   10-methyl-trans-dodec-2-enoyl-ACP + proton + Nicotinamide adenine dinucleotide - reduced -> 10-methyl-dodecanoyl-ACP + Nicotinamide adenine dinucleotide  (cytosol)
   Genes: ECP03018677_RS07575

43. 10-methyl-dodecanoyl-ACPmalonyl-[acyl-carrier-protein] C-acyltransferase (decarboxylating) (3OAS10M12), EC 2.3.1.41
   10-methyl-dodecanoyl-ACP + proton + Malonyl-[acyl-carrier protein] -> 12-methyl-3-oxo-tetra-decanoyl-ACP + acyl carrier protein + Carbon dioxide  (cytosol)
   Genes: ECP03018677_RS06345 and ECP03018677_RS06365

44. 12-methyl-3-oxo-tetra-decanoyl-ACPNADP+ oxidoreductase (3OAR12M14), EC 1.1.1.100
   12-methyl-3-oxo-tetra-decanoyl-ACP + proton + Nicotinamide adenine dinucleotide phosphate - reduced <-> 12-methyl-3-hydroxy-tetra-decanoyl-ACP + Nicotinamide adenine dinucleotide phosphate  (cytosol)
   Genes: ECP03018677_RS23715 or ECP03018677_RS00265 or ECP03018677_RS06355

45. 12-methyl-3-hydroxy-tetra-decanoyl-ACP hydro-lyase (3HAD12M14), EC 4.2.1.59
   12-methyl-3-hydroxy-tetra-decanoyl-ACP -> 12-methyl-trans-tetra-dec-2-enoyl-ACP + Water  (cytosol)

46. 12-methyl-trans-tetra-dec-2-enoyl-ACPNAD+ oxidoreductase (A-specific) (EAR12M14x), EC 1.3.1.9
   12-methyl-trans-tetra-dec-2-enoyl-ACP + proton + Nicotinamide adenine dinucleotide - reduced -> 12-methyl-tetra-decanoyl-ACP + Nicotinamide adenine dinucleotide  (cytosol)
   Genes: ECP03018677_RS07575

47. 12-methyl-tetra-decanoyl-ACPmalonyl-[acyl-carrier-protein] C-acyltransferase (decarboxylating) (3OAS12M14), EC 2.3.1.41
   12-methyl-tetra-decanoyl-ACP + proton + Malonyl-[acyl-carrier protein] -> 14-methyl-3-oxo-hexa-decanoyl-ACP + acyl carrier protein + Carbon dioxide  (cytosol)
   Genes: ECP03018677_RS06365 and ECP03018677_RS06345

48. 14-methyl-3-oxo-hexa-decanoyl-ACPNADP+ oxidoreductase (3OAR14M16), EC 1.1.1.100
   14-methyl-3-oxo-hexa-decanoyl-ACP + proton + Nicotinamide adenine dinucleotide phosphate - reduced <-> 14-methyl-3-hydroxy-hexa-decanoyl-ACP + Nicotinamide adenine dinucleotide phosphate  (cytosol)
   Genes: ECP03018677_RS23715 or ECP03018677_RS00265 or ECP03018677_RS06355

49. 14-methyl-3-hydroxy-hexa-decanoyl-ACP hydro-lyase (3HAD14M16), EC 4.2.1.59
   14-methyl-3-hydroxy-hexa-decanoyl-ACP -> 14-methyl-trans-hexa-dec-2-enoyl-ACP + Water  (cytosol)

50. 14-methyl-trans-hexa-dec-2-enoyl-ACPNAD+ oxidoreductase (A-specific) (EAR14M16x), EC 1.3.1.9
   14-methyl-trans-hexa-dec-2-enoyl-ACP + proton + Nicotinamide adenine dinucleotide - reduced -> 14-methyl-hexa-decanoyl-ACP + Nicotinamide adenine dinucleotide  (cytosol)
   Genes: ECP03018677_RS07575

51. 10-methyl-trans-undec-2-enoyl-ACPNAD+ oxidoreductase (A-specific) (EAR10M11x), EC 1.3.1.9
   10-methyl-trans-undec-2-enoyl-ACP + proton + Nicotinamide adenine dinucleotide - reduced -> 10-methyl-undecanoyl-ACP + Nicotinamide adenine dinucleotide  (cytosol)
   Genes: ECP03018677_RS07575

52. 10-methyl-undecanoyl-ACPmalonyl-[acyl-carrier-protein] C-acyltransferase (decarboxylating) (3OAS10M11), EC 2.3.1.41
   10-methyl-undecanoyl-ACP + proton + Malonyl-[acyl-carrier protein] -> 12-methyl-3-oxo-tridecanoyl-ACP + acyl carrier protein + Carbon dioxide  (cytosol)
   Genes: ECP03018677_RS06365 and ECP03018677_RS06345

53. 12-methyl-3-oxo-tridecanoyl-ACPNADP+ oxidoreductase (3OAR12M13), EC 1.1.1.100
   12-methyl-3-oxo-tridecanoyl-ACP + proton + Nicotinamide adenine dinucleotide phosphate - reduced <-> 12-methyl-3-hydroxy-tridecanoyl-ACP + Nicotinamide adenine dinucleotide phosphate  (cytosol)
   Genes: ECP03018677_RS00265 or ECP03018677_RS06355 or ECP03018677_RS23715

54. 12-methyl-trans-tridec-2-enoyl-ACPNAD+ oxidoreductase (A-specific) (EAR12M13x), EC 1.3.1.9
   12-methyl-trans-tridec-2-enoyl-ACP + proton + Nicotinamide adenine dinucleotide - reduced -> 12-methyl-tridecanoyl-ACP + Nicotinamide adenine dinucleotide  (cytosol)
   Genes: ECP03018677_RS07575

55. 12-methyl-tridecanoyl-ACPmalonyl-[acyl-carrier-protein] C-acyltransferase (decarboxylating) (3OAS12M13), EC 2.3.1.41
   12-methyl-tridecanoyl-ACP + proton + Malonyl-[acyl-carrier protein] -> 14-methyl-3-oxo-pentadecanoyl-ACP + acyl carrier protein + Carbon dioxide  (cytosol)
   Genes: ECP03018677_RS06345 and ECP03018677_RS06365

56. 14-methyl-3-oxo-pentadecanoyl-ACPNADP+ oxidoreductase (3OAR14M15), EC 1.1.1.100
   14-methyl-3-oxo-pentadecanoyl-ACP + proton + Nicotinamide adenine dinucleotide phosphate - reduced <-> 14-methyl-3-hydroxy-pentadecanoyl-ACP + Nicotinamide adenine dinucleotide phosphate  (cytosol)
   Genes: ECP03018677_RS23715 or ECP03018677_RS00265 or ECP03018677_RS06355

57. 14-methyl-trans-pentadec-2-enoyl-ACPNAD+ oxidoreductase (A-specific) (EAR14M15x), EC 1.3.1.9
   14-methyl-trans-pentadec-2-enoyl-ACP + proton + Nicotinamide adenine dinucleotide - reduced -> 14-methyl-pentadecanoyl-ACP + Nicotinamide adenine dinucleotide  (cytosol)
   Genes: ECP03018677_RS07575

58. 4-methyl-trans-pent-2-enoyl-ACPNAD+ oxidoreductase (A-specific) (EAR4M5x), EC 1.3.1.9
   4-methyl-trans-pent-2-enoyl-ACP + proton + Nicotinamide adenine dinucleotide - reduced -> 4-methyl-pentanoyl-ACP + Nicotinamide adenine dinucleotide  (cytosol)
   Genes: ECP03018677_RS07575

59. 4-methyl-pentanoyl-ACPmalonyl-[acyl-carrier-protein] C-acyltransferase (decarboxylating) (3OAS4M5), EC 2.3.1.41
   4-methyl-pentanoyl-ACP + proton + Malonyl-[acyl-carrier protein] -> 6-methyl-3-oxo-heptanoyl-ACP + acyl carrier protein + Carbon dioxide  (cytosol)
   Genes: ECP03018677_RS06345 and ECP03018677_RS06365

60. 6-methyl-3-oxo-heptanoyl-ACPNADP+ oxidoreductase (3OAR6M7), EC 1.1.1.100
   6-methyl-3-oxo-heptanoyl-ACP + proton + Nicotinamide adenine dinucleotide phosphate - reduced <-> 6-methyl-3-hydroxy-heptanoyl-ACP + Nicotinamide adenine dinucleotide phosphate  (cytosol)
   Genes: ECP03018677_RS23715 or ECP03018677_RS00265 or ECP03018677_RS06355

61. 6-methyl-trans-hept-2-enoyl-ACPNAD+ oxidoreductase (A-specific) (EAR6M7x), EC 1.3.1.9
   6-methyl-trans-hept-2-enoyl-ACP + proton + Nicotinamide adenine dinucleotide - reduced -> 6-methyl-heptanoyl-ACP + Nicotinamide adenine dinucleotide  (cytosol)
   Genes: ECP03018677_RS07575

62. 6-methyl-heptanoyl-ACPmalonyl-[acyl-carrier-protein] C-acyltransferase (decarboxylating) (3OAS6M7), EC 2.3.1.41
   6-methyl-heptanoyl-ACP + proton + Malonyl-[acyl-carrier protein] -> 8-methyl-3-oxo-nonanoyl-ACP + acyl carrier protein + Carbon dioxide  (cytosol)
   Genes: ECP03018677_RS06365 and ECP03018677_RS06345

63. 8-methyl-3-oxo-nonanoyl-ACPNADP+ oxidoreductase (3OAR8M9), EC 1.1.1.100
   8-methyl-3-oxo-nonanoyl-ACP + proton + Nicotinamide adenine dinucleotide phosphate - reduced <-> 8-methyl-3-hydroxy-nonanoyl-ACP + Nicotinamide adenine dinucleotide phosphate  (cytosol)
   Genes: ECP03018677_RS23715 or ECP03018677_RS06355 or ECP03018677_RS00265

64. 8-methyl-trans-non-2-enoyl-ACPNAD+ oxidoreductase (A-specific) (EAR8M9x), EC 1.3.1.9
   8-methyl-trans-non-2-enoyl-ACP + proton + Nicotinamide adenine dinucleotide - reduced -> 8-methyl-nonanoyl-ACP + Nicotinamide adenine dinucleotide  (cytosol)
   Genes: ECP03018677_RS07575

65. 8-methyl-nonanoyl-ACPmalonyl-[acyl-carrier-protein] C-acyltransferase (decarboxylating) (3OAS8M9), EC 2.3.1.41
   8-methyl-nonanoyl-ACP + proton + Malonyl-[acyl-carrier protein] -> 10-methyl-3-oxo-undecanoyl-ACP + acyl carrier protein + Carbon dioxide  (cytosol)
   Genes: ECP03018677_RS06365 and ECP03018677_RS06345

66. 10-methyl-3-oxo-undecanoyl-ACPNADP+ oxidoreductase (3OAR10M11), EC 1.1.1.100
   10-methyl-3-oxo-undecanoyl-ACP + proton + Nicotinamide adenine dinucleotide phosphate - reduced <-> 10-methyl-3-hydroxy-undecanoyl-ACP + Nicotinamide adenine dinucleotide phosphate  (cytosol)
   Genes: ECP03018677_RS06355 or ECP03018677_RS00265 or ECP03018677_RS23715

67. 3-hydroxyacyl-CoA dehydratase (3-hydroxyisobutyryl-CoA) (ECOAH12), EC 4.2.1.17
   2-Methylprop-2-enoyl-CoA + Water -> (S)-3-Hydroxyisobutyryl-CoA  (cytosol)
   Genes: ECP03018677_RS13225 or ECP03018677_RS21490

68. 3-hydroxyacyl-CoA ((R)-3-hydroxybutanoyl-CoA) (ECOAH1R), EC 4.2.1.55
   (R)-3-hydroxybutanoyl-CoA(4-) <-> crotonoyl-CoA(4-) + Water  (cytosol)
   Genes: ECP03018677_RS23705

69. 3-hydroxyacyl-CoA dehydratase (3-hydroxybutanoyl-CoA) (ECOAH1), EC 4.2.1.17
   (S)-3-hydroxybutanoyl-CoA(4-) <-> crotonoyl-CoA(4-) + Water  (cytosol)
   Genes: ECP03018677_RS21490 or ECP03018677_RS13225

70. 2-Methylprop-2-enoyl-CoA (2-Methylbut-2-enoyl-CoA) (ECOAH9), EC 4.2.1.17
   2-methylcrotonoyl-CoA(4-) + Water <-> (2S,3S)-3-hydroxy-2-methylbutanoyl-CoA(4-)  (cytosol)
   Genes: ECP03018677_RS13225 or ECP03018677_RS21490

71. 3-hydroxyacyl-CoA dehydrogenase (2-Methylacetoacetyl-CoA) (HACD9), EC 1.1.1.35
   (2S,3S)-3-hydroxy-2-methylbutanoyl-CoA(4-) + Nicotinamide adenine dinucleotide <-> 2-methylacetoacetyl-CoA(4-) + proton + Nicotinamide adenine dinucleotide - reduced  (cytosol)
   Genes: unknown gene and (ECP03018677_RS21490 or ECP03018677_RS13225)

72. Fatty-Acid- Coenzyme A Ligase (Tetradecanoate) (FACOAL140i), EC 6.2.1.3
   ATP + Coenzyme A + tetradecanoate (n-C14:0) -> AMP + Diphosphate + Tetradecanoyl-CoA (n-C14:0CoA)  (cytosol)
   Genes: ECP03018677_RS10320

73. C160 Fatty Acid Activation (FACOAL160i), EC 6.2.1.3
   ATP + Coenzyme A + Hexadecanoate (n-C16:0) -> AMP + Palmitoyl-CoA (n-C16:0CoA) + Diphosphate  (cytosol)
   Genes: ECP03018677_RS10320

74. Fatty-Acid- Coenzyme A Ligase (Hexadecenoate) (FACOAL161)
   ATP + Coenzyme A + Hexadecenoate (n-C16:1) <-> AMP + Hexadecenoyl-CoA (n-C16:1CoA) + Diphosphate  (cytosol)
   Genes: ECP03018677_RS10320

75. C180 Fatty Acid Activation (FACOAL180i), EC 6.2.1.3
   ATP + Coenzyme A + octadecanoate (n-C18:0) -> AMP + Diphosphate + Stearoyl-CoA (n-C18:0CoA)  (cytosol)
   Genes: ECP03018677_RS10320

76. C181 Fatty Acid Activation (FACOAL181i), EC 6.2.1.3
   ATP + Coenzyme A + octadecenoate (n-C18:1) -> AMP + Octadecenoyl-CoA (n-C18:1CoA) + Diphosphate  (cytosol)
   Genes: ECP03018677_RS10320

77. fatty-acid--CoA ligase (ANTEISO15) (FACOALAI15), EC 6.2.1.3
   ATP + Coenzyme A + Fatty acid (Anteiso-C15:0) <-> fa4coa,Anteiso-C15:0 CoA Anteisopentadecanoyl-CoA + AMP + Diphosphate  (cytosol)
   Genes: ECP03018677_RS10320

78. fatty-acid--CoA ligase (ANTEISO17) (FACOALAI17), EC 6.2.1.3
   ATP + Coenzyme A + Fatty acid (Anteiso-C17:0) <-> fa12coa,Anteiso-C17:0 CoA Anteisoheptadecanoyl-CoA + AMP + Diphosphate  (cytosol)
   Genes: ECP03018677_RS10320

79. fatty-acid--CoA ligase (ISO14) (FACOALI14), EC 6.2.1.3
   ATP + Coenzyme A + Fatty acid (Iso-C14:0) <-> AMP + fa1coa,Iso-C14:0 CoA Isotetradecanoyl-CoA + Diphosphate  (cytosol)
   Genes: ECP03018677_RS10320

80. fatty-acid--CoA ligase (ISO15) (FACOALI15), EC 6.2.1.3
   ATP + Coenzyme A + Fatty acid (Iso-C15:0) <-> AMP + fa3coa,Iso-C15:0 CoA Isopentadecanoyl-CoA + Diphosphate  (cytosol)
   Genes: ECP03018677_RS10320

81. fatty-acid--CoA ligase (ISO16) (FACOALI16), EC 6.2.1.3
   ATP + Coenzyme A + Fatty acid (iso-C16:0) <-> AMP + fa6coa,Iso-C16:0 CoA Isohexadecanoyl-CoA + Diphosphate  (cytosol)
   Genes: ECP03018677_RS10320

82. fatty-acid--CoA ligase (ISO17) (FACOALI17), EC 6.2.1.3
   ATP + Coenzyme A + Fatty acid (Iso-C17:0) <-> AMP + fa11coa, Iso-C17:0 CoA Isoheptadecanoyl-CoA + Diphosphate  (cytosol)
   Genes: ECP03018677_RS10320

83. 3-hydroxyacyl-CoA dehydrogenase (acetoacetyl-CoA) (HACD1), EC 1.1.1.35
   Acetoacetyl-CoA + proton + Nicotinamide adenine dinucleotide - reduced <-> (S)-3-hydroxybutanoyl-CoA(4-) + Nicotinamide adenine dinucleotide  (cytosol)
   Genes: (ECP03018677_RS21490 or ECP03018677_RS13225) and unknown gene

84. 3-hydroxyacyl-CoA dehydrogenase (3-oxohexanoyl-CoA) (HACD2), EC 1.1.1.35
   3-Oxohexanoyl-CoA + proton + Nicotinamide adenine dinucleotide - reduced <-> (S)-3-Hydroxyhexanoyl-CoA + Nicotinamide adenine dinucleotide  (cytosol)
   Genes: unknown gene and (ECP03018677_RS13225 or ECP03018677_RS21490)

85. 3-hydroxyacyl-CoA dehydrogenase (3-oxooctanoyl-CoA) (HACD3), EC 1.1.1.35
   3-Oxooctanoyl-CoA + proton + Nicotinamide adenine dinucleotide - reduced <-> (S)-3-Hydroxyoctanoyl-CoA + Nicotinamide adenine dinucleotide  (cytosol)
   Genes: unknown gene and (ECP03018677_RS21490 or ECP03018677_RS13225)

86. 3-hydroxyacyl-CoA dehydratase (3-hydroxyoctanoyl-CoA) (ECOAH3), EC 4.2.1.17
   (S)-3-Hydroxyoctanoyl-CoA <-> Water + trans-Oct-2-enoyl-CoA  (cytosol)
   Genes: ECP03018677_RS13225 or ECP03018677_RS21490

87. 3-hydroxyacyl-CoA dehydrogenase (3-oxodecanoyl-CoA) (HACD4), EC 1.1.1.35
   3-Oxodecanoyl-CoA + proton + Nicotinamide adenine dinucleotide - reduced <-> (S)-3-Hydroxydecanoyl-CoA + Nicotinamide adenine dinucleotide  (cytosol)
   Genes: (ECP03018677_RS21490 or ECP03018677_RS13225) and unknown gene

88. 3-hydroxyacyl-CoA dehydratase (3-hydroxydecanoyl-CoA) (ECOAH4), EC 4.2.1.17
   (S)-3-Hydroxydecanoyl-CoA <-> trans-Dec-2-enoyl-CoA + Water  (cytosol)
   Genes: ECP03018677_RS21490 or ECP03018677_RS13225

89. 3-hydroxyacyl-CoA dehydrogenase (3-oxododecanoyl-CoA) (HACD5), EC 1.1.1.35
   3-Oxododecanoyl-CoA + proton + Nicotinamide adenine dinucleotide - reduced <-> (S)-3-Hydroxydodecanoyl-CoA + Nicotinamide adenine dinucleotide  (cytosol)
   Genes: (ECP03018677_RS21490 or ECP03018677_RS13225) and unknown gene

90. 3-hydroxyacyl-CoA dehydratase (3-hydroxydodecanoyl-CoA) (ECOAH5), EC 4.2.1.17
   (S)-3-Hydroxydodecanoyl-CoA <-> trans-Dodec-2-enoyl-CoA + Water  (cytosol)
   Genes: ECP03018677_RS21490 or ECP03018677_RS13225

91. 3-hydroxyacyl-CoA dehydrogenase (3-oxotetradecanoyl-CoA) (HACD6), EC 1.1.1.35
   3-Oxotetradecanoyl-CoA + proton + Nicotinamide adenine dinucleotide - reduced <-> (S)-3-Hydroxytetradecanoyl-CoA + Nicotinamide adenine dinucleotide  (cytosol)
   Genes: (ECP03018677_RS21490 or ECP03018677_RS13225) and unknown gene

92. 3-hydroxyacyl-CoA dehydratase (3-hydroxytetradecanoyl-CoA) (ECOAH6), EC 4.2.1.17
   (S)-3-Hydroxytetradecanoyl-CoA <-> Water + trans-Tetradec-2-enoyl-CoA  (cytosol)
   Genes: ECP03018677_RS21490 or ECP03018677_RS13225

93. 3-hydroxyacyl-CoA dehydrogenase (3-oxohexadecanoyl-CoA) (HACD7), EC 1.1.1.35
   3-oxopalmitoyl-CoA(4-) + proton + Nicotinamide adenine dinucleotide - reduced <-> (S)-3-Hydroxyhexadecanoyl-CoA + Nicotinamide adenine dinucleotide  (cytosol)
   Genes: unknown gene and (ECP03018677_RS21490 or ECP03018677_RS13225)

94. 3-hydroxyacyl-CoA dehydratase (3-hydroxyhexadecanoyl-CoA) (ECOAH7), EC 4.2.1.17
   (S)-3-Hydroxyhexadecanoyl-CoA <-> Water + trans-Hexadec-2-enoyl-CoA  (cytosol)
   Genes: ECP03018677_RS13225 or ECP03018677_RS21490

95. 3-hydroxyadipyl-CoA dehydrogenase (NADH) (HADPCOADH3), EC 1.1.1.35
   (3S)-3-Hydroxyadipyl-CoA + Nicotinamide adenine dinucleotide -> proton + Nicotinamide adenine dinucleotide - reduced + 3-Oxoadipyl-CoA  (cytosol)
   Genes: (ECP03018677_RS13225 or ECP03018677_RS21490) and unknown gene

96. beta-ketoacyl-ACP synthase (KAS14), EC 2.3.1.41
   Acetyl-ACP + proton + Malonyl-[acyl-carrier protein] -> acyl carrier protein + Acetoacetyl-ACP + Carbon dioxide  (cytosol)
   Genes: (ECP03018677_RS06345 and ECP03018677_RS06365) or ECP03018677_RS13140

97. 3-oxoacyl-[acyl-carrier-protein] reductase (n-C4:0) (3OAR40), EC 1.1.1.100
   Acetoacetyl-ACP + proton + Nicotinamide adenine dinucleotide phosphate - reduced <-> (3R)-3-Hydroxyacyl-[acyl-carrier protein] + Nicotinamide adenine dinucleotide phosphate  (cytosol)
   Genes: ECP03018677_RS23715 or ECP03018677_RS06355 or ECP03018677_RS00265

98. 3-hydroxyacyl-[acyl-carrier-protein] dehydratase (n-C4:0) (3HAD40), EC 4.2.1.59
   (3R)-3-Hydroxyacyl-[acyl-carrier protein] -> But-2-enoyl-[acyl-carrier protein] + Water  (cytosol)

99. enoyl-[acyl-carrier-protein] reductase (NADH) (n-C4:0) (EAR40x), EC 1.3.1.9
   But-2-enoyl-[acyl-carrier protein] + proton + Nicotinamide adenine dinucleotide - reduced -> Butyryl-ACP (n-C4:0ACP) + Nicotinamide adenine dinucleotide  (cytosol)
   Genes: ECP03018677_RS07575

100. 3-oxoacyl-[acyl-carrier-protein] synthase (n-C6:0) (3OAS60), EC 2.3.1.41
   Butyryl-ACP (n-C4:0ACP) + proton + Malonyl-[acyl-carrier protein] -> 3-Oxohexanoyl-[acyl-carrier protein] + acyl carrier protein + Carbon dioxide  (cytosol)
   Genes: (ECP03018677_RS06345 and ECP03018677_RS06365) or ECP03018677_RS13140

101. 3-oxoacyl-[acyl-carrier-protein] reductase (n-C6:0) (3OAR60), EC 1.1.1.100
   3-Oxohexanoyl-[acyl-carrier protein] + proton + Nicotinamide adenine dinucleotide phosphate - reduced <-> (R)-3-Hydroxyhexanoyl-[acyl-carrier protein] + Nicotinamide adenine dinucleotide phosphate  (cytosol)
   Genes: ECP03018677_RS23715 or ECP03018677_RS06355 or ECP03018677_RS00265

102. 3-hydroxyacyl-[acyl-carrier-protein] dehydratase (n-C6:0) (3HAD60), EC 4.2.1.59
   (R)-3-Hydroxyhexanoyl-[acyl-carrier protein] -> Water + trans-Hex-2-enoyl-[acyl-carrier protein]  (cytosol)

103. enoyl-[acyl-carrier-protein] reductase (NADH) (n-C6:0) (EAR60x), EC 1.3.1.9
   proton + Nicotinamide adenine dinucleotide - reduced + trans-Hex-2-enoyl-[acyl-carrier protein] -> Hexanoyl-ACP (n-C6:0ACP) + Nicotinamide adenine dinucleotide  (cytosol)
   Genes: ECP03018677_RS07575

104. 3-oxoacyl-[acyl-carrier-protein] synthase (n-C8:0) (3OAS80), EC 2.3.1.41
   proton + Hexanoyl-ACP (n-C6:0ACP) + Malonyl-[acyl-carrier protein] -> 3-Oxooctanoyl-[acyl-carrier protein] + acyl carrier protein + Carbon dioxide  (cytosol)
   Genes: (ECP03018677_RS06365 and ECP03018677_RS06345) or ECP03018677_RS13140

105. 3-oxoacyl-[acyl-carrier-protein] reductase (n-C8:0) (3OAR80), EC 1.1.1.100
   3-Oxooctanoyl-[acyl-carrier protein] + proton + Nicotinamide adenine dinucleotide phosphate - reduced <-> (R)-3-Hydroxyoctanoyl-[acyl-carrier protein] + Nicotinamide adenine dinucleotide phosphate  (cytosol)
   Genes: ECP03018677_RS00265 or ECP03018677_RS06355 or ECP03018677_RS23715

106. 3-hydroxyacyl-[acyl-carrier-protein] dehydratase (n-C8:0) (3HAD80), EC 4.2.1.59
   (R)-3-Hydroxyoctanoyl-[acyl-carrier protein] -> Water + trans-Oct-2-enoyl-[acyl-carrier protein]  (cytosol)

107. enoyl-[acyl-carrier-protein] reductase (NADH) (n-C8:0) (EAR80x), EC 1.3.1.9
   proton + Nicotinamide adenine dinucleotide - reduced + trans-Oct-2-enoyl-[acyl-carrier protein] -> Nicotinamide adenine dinucleotide + Octanoyl-ACP (n-C8:0ACP)  (cytosol)
   Genes: ECP03018677_RS07575

108. 3-oxoacyl-[acyl-carrier-protein] synthase (n-C10:0) (3OAS100), EC 2.3.1.41
   proton + Malonyl-[acyl-carrier protein] + Octanoyl-ACP (n-C8:0ACP) -> 3-Oxodecanoyl-[acyl-carrier protein] + acyl carrier protein + Carbon dioxide  (cytosol)
   Genes: (ECP03018677_RS06365 and ECP03018677_RS06345) or ECP03018677_RS13140

109. 3-oxoacyl-[acyl-carrier-protein] reductase (n-C10:0) (3OAR100), EC 1.1.1.100
   3-Oxodecanoyl-[acyl-carrier protein] + proton + Nicotinamide adenine dinucleotide phosphate - reduced <-> (R)-3-Hydroxydecanoyl-[acyl-carrier protein] + Nicotinamide adenine dinucleotide phosphate  (cytosol)
   Genes: ECP03018677_RS00265 or ECP03018677_RS06355 or ECP03018677_RS23715

110. 3-hydroxyacyl-[acyl-carrier-protein] dehydratase (n-C10:0) (3HAD100), EC 4.2.1.59
   (R)-3-Hydroxydecanoyl-[acyl-carrier protein] -> Water + trans-Dec-2-enoyl-[acyl-carrier protein]  (cytosol)

111. enoyl-[acyl-carrier-protein] reductase (NADH) (n-C10:0) (EAR100x), EC 1.3.1.9
   proton + Nicotinamide adenine dinucleotide - reduced + trans-Dec-2-enoyl-[acyl-carrier protein] -> Decanoyl-ACP (n-C10:0ACP) + Nicotinamide adenine dinucleotide  (cytosol)
   Genes: ECP03018677_RS07575

112. 3-oxoacyl-[acyl-carrier-protein] synthase (n-C12:0) (3OAS120), EC 2.3.1.41
   Decanoyl-ACP (n-C10:0ACP) + proton + Malonyl-[acyl-carrier protein] -> 3-Oxododecanoyl-[acyl-carrier protein] + acyl carrier protein + Carbon dioxide  (cytosol)
   Genes: (ECP03018677_RS06345 and ECP03018677_RS06365) or ECP03018677_RS13140

113. 3-oxoacyl-[acyl-carrier-protein] reductase (n-C12:0) (3OAR120), EC 1.1.1.100
   3-Oxododecanoyl-[acyl-carrier protein] + proton + Nicotinamide adenine dinucleotide phosphate - reduced <-> (R)-3-Hydroxydodecanoyl-[acyl-carrier protein] + Nicotinamide adenine dinucleotide phosphate  (cytosol)
   Genes: ECP03018677_RS23715 or ECP03018677_RS00265 or ECP03018677_RS06355

114. 3-hydroxyacyl-[acyl-carrier-protein] dehydratase (n-C12:0) (3HAD120), EC 4.2.1.59
   (R)-3-Hydroxydodecanoyl-[acyl-carrier protein] -> Water + trans-Dodec-2-enoyl-[acyl-carrier protein]  (cytosol)

115. enoyl-[acyl-carrier-protein] reductase (NADH) (n-C12:0) (EAR120x), EC 1.3.1.9
   proton + Nicotinamide adenine dinucleotide - reduced + trans-Dodec-2-enoyl-[acyl-carrier protein] -> Dodecanoyl-ACP (n-C12:0ACP) + Nicotinamide adenine dinucleotide  (cytosol)
   Genes: ECP03018677_RS07575

116. 3-oxoacyl-[acyl-carrier-protein] synthase (n-C14:0) (3OAS140), EC 2.3.1.41
   Dodecanoyl-ACP (n-C12:0ACP) + proton + Malonyl-[acyl-carrier protein] -> 3-Oxotetradecanoyl-[acyl-carrier protein] + acyl carrier protein + Carbon dioxide  (cytosol)
   Genes: (ECP03018677_RS06365 and ECP03018677_RS06345) or ECP03018677_RS13140

117. 3-oxoacyl-[acyl-carrier-protein] reductase (n-C14:0) (3OAR140), EC 1.1.1.100
   3-Oxotetradecanoyl-[acyl-carrier protein] + proton + Nicotinamide adenine dinucleotide phosphate - reduced <-> (R)-3-Hydroxytetradecanoyl-[acyl-carrier protein] + Nicotinamide adenine dinucleotide phosphate  (cytosol)
   Genes: ECP03018677_RS06355 or ECP03018677_RS00265 or ECP03018677_RS23715

118. 3-hydroxyacyl-[acyl-carrier-protein] dehydratase (n-C14:0) (3HAD140), EC 4.2.1.59
   (R)-3-Hydroxytetradecanoyl-[acyl-carrier protein] -> Water + trans-Tetradec-2-enoyl-[acyl-carrier protein]  (cytosol)

119. enoyl-[acyl-carrier-protein] reductase (NADH) (n-C14:0) (EAR140x), EC 1.3.1.9
   proton + Nicotinamide adenine dinucleotide - reduced + trans-Tetradec-2-enoyl-[acyl-carrier protein] -> Myristoyl-ACP (n-C14:0ACP) + Nicotinamide adenine dinucleotide  (cytosol)
   Genes: ECP03018677_RS07575

120. 3-oxoacyl-[acyl-carrier-protein] synthase (n-C16:0) (3OAS160), EC 2.3.1.41
   proton + Malonyl-[acyl-carrier protein] + Myristoyl-ACP (n-C14:0ACP) -> 3-Oxohexadecanoyl-[acyl-carrier protein] + acyl carrier protein + Carbon dioxide  (cytosol)
   Genes: (ECP03018677_RS06365 and ECP03018677_RS06345) or ECP03018677_RS13140

121. 3-oxoacyl-[acyl-carrier-protein] reductase (n-C16:0) (3OAR160), EC 1.1.1.100
   3-Oxohexadecanoyl-[acyl-carrier protein] + proton + Nicotinamide adenine dinucleotide phosphate - reduced <-> R-3-hydroxypalmitoyl-[acyl-carrier protein] + Nicotinamide adenine dinucleotide phosphate  (cytosol)
   Genes: ECP03018677_RS06355 or ECP03018677_RS00265 or ECP03018677_RS23715

122. 3-hydroxyacyl-[acyl-carrier-protein] dehydratase (n-C16:0) (3HAD160), EC 4.2.1.59
   R-3-hydroxypalmitoyl-[acyl-carrier protein] -> Water + trans-Hexadec-2-enoyl-[acyl-carrier protein]  (cytosol)

123. enoyl-[acyl-carrier-protein] reductase (NADH) (n-C16:0) (EAR160x), EC 1.3.1.9
   proton + Nicotinamide adenine dinucleotide - reduced + trans-Hexadec-2-enoyl-[acyl-carrier protein] -> Nicotinamide adenine dinucleotide + Palmitoyl-ACP (n-C16:0ACP)  (cytosol)
   Genes: ECP03018677_RS07575

124. 3-oxoacyl-[acyl-carrier-protein] synthase (n-C18:0) (3OAS180), EC 2.3.1.41
   proton + Malonyl-[acyl-carrier protein] + Palmitoyl-ACP (n-C16:0ACP) -> 3-Oxooctadecanoyl-[acyl-carrier protein] + acyl carrier protein + Carbon dioxide  (cytosol)
   Genes: ECP03018677_RS06365 and ECP03018677_RS06345

125. 3-oxoacyl-[acyl-carrier-protein] reductase (n-C18:0) (3OAR180), EC 1.1.1.100
   3-Oxooctadecanoyl-[acyl-carrier protein] + proton + Nicotinamide adenine dinucleotide phosphate - reduced <-> (R)-3-Hydroxyoctadecanoyl-[acyl-carrier protein] + Nicotinamide adenine dinucleotide phosphate  (cytosol)
   Genes: ECP03018677_RS06355 or ECP03018677_RS00265 or ECP03018677_RS23715

126. 3-hydroxyacyl-[acyl-carrier-protein] dehydratase (n-C18:0) (3HAD180), EC 4.2.1.59
   (R)-3-Hydroxyoctadecanoyl-[acyl-carrier protein] -> Water + trans-octadec-2-enoyl-[acyl-carrier protein]  (cytosol)

127. enoyl-[acyl-carrier-protein] reductase (NADH) (n-C18:0) (EAR180x), EC 1.3.1.9
   proton + Nicotinamide adenine dinucleotide - reduced + trans-octadec-2-enoyl-[acyl-carrier protein] -> Nicotinamide adenine dinucleotide + Octadecanoyl-ACP (n-C18:0ACP)  (cytosol)
   Genes: ECP03018677_RS07575